photorespiration II in an organism or community that the file does not name
Subsystem of GCA_900637515.1 (dienerlab/2026_strain_course), a genome-scale metabolic model of an organism or community that the file does not name. It holds 5 reactions and 4 genes.

1. D-Glycerate:NAD+ 2-oxidoreductase, EC 1.1.1.81
   NAD + Glycerate ⇌ H+ + NADH + Hydroxypyruvate  (cytosol)
   Genes: LR134375_1_232 or LR134375_1_569
   KEGG R01388; MetaNetX MNXR100325

2. 2-Phospho-D-glycerate 2,3-phosphomutase, EC 5.4.2.12
   2-Phospho-D-glycerate ⇌ 3-Phosphoglycerate  (cytosol)
   Genes: LR134375_1_772
   KEGG R01518; MetaNetX MNXR102547

3. 5,10-Methylenetetrahydrofolate:glycine hydroxymethyltransferase, EC 2.1.2.1
   H2O + Glycine + 5-10-Methylenetetrahydrofolate ⇌ L-Serine + Tetrahydrofolate  (cytosol)
   Genes: LR134375_1_766
   KEGG R00945; MetaNetX MNXR100142

4. 5,10-methylenetetrahydromethanopterin:glycine hydroxymethyltransferase, EC 2.1.2.1
   L-Serine + H4MPT → H2O + Glycine + 5,10-Methylenetetrahydromethanopterin  (cytosol)
   Genes: LR134375_1_766 Closed in the default model.

5. glycine synthase, EC 1.8.1.4
   NAD + Glycine + Tetrahydrofolate → CO2 + NH3 + NADH + 5-10-Methylenetetrahydrofolate  (cytosol)
   KEGG R01221; MetaNetX MNXR100330